Drug metabolism - other enzymes in Gardnerella pickettii JCP7659
Subsystem of 1261059.4 (emmamglass/bacterialvaginosis_interactions), a genome-scale metabolic model of Gardnerella pickettii JCP7659. It holds 6 reactions and 5 genes.
The model file names no subsystems; reactions are grouped by the subsystem or pathway that their identifiers have in BiGG, VMH, KEGG or MetaCyc, so a group may be only a fragment of its pathway.
Identifiers like psyt:DSAG12_03462 are KEGG genes, often of other species, which seem to stand in for this genome's matching genes.

1. 5-fluorouridine:phosphate alpha-D-ribosyltransferase (rxn11757_c), EC 2.4.2.3
   5-FU + Ribose 1-phosphate → 5-Fluorouridine + Phosphate  (cytosol)
   Genes: psyt:DSAG12_03462

2. 6-Methylthiopurine 5'-Monophosphate Ribonucleotide:Diphosphate Phospho-D-Ribosyltransferase (rxn11766_c), EC 2.4.2.8
   6-Methylmercaptopurine + PRPP ⇌ 6-Methylthioinosine-5'-monophosphate + PPi + H+  (cytosol)
   Genes: gvg:HMPREF0421_20441

3. 6-Thioinosine 5'-Monophosphate:Diphosphate Phospho-D-Ribosyltransferase (rxn11765_c), EC 2.4.2.8
   Mercaptopurine + PRPP ⇌ 6-Thioinosine 5'-monophosphate + PPi + H+  (cytosol)
   Genes: gvg:HMPREF0421_20441

4. 6-thioinosine 5'-monophosphate:NAD+ oxidoreductase (rxn11768_c), EC 1.1.1.205
   6-Thioinosine 5'-monophosphate + H2O + NAD ⇌ 6-Thioxanthine 5'-monophosphate + NADH + H+  (cytosol)
   Genes: gvh:HMPREF9231_0768 or gvg:HMPREF0421_20943

5. 6-Thioxanthine 5'-Monophosphate:L-Glutamine Amido-Ligase (Amp-Forming) (rxn11772_c), EC 6.3.5.2
   H2O + ATP + L-Glutamine + 6-Thioxanthine 5'-monophosphate ⇌ 6-Thioguanosine monophosphate + PPi + AMP + L-Glutamate + 3 H+  (cytosol)
   Genes: gvh:HMPREF9231_0973

6. 6-Thioguanosine Monophosphate:Diphosphate Phospho-D-Ribosyltransferase (rxn11773_c), EC 2.4.2.8
   Thioguanine + PRPP ⇌ PPi + H+ + 6-Thioguanosine monophosphate  (cytosol)
   Genes: gvg:HMPREF0421_20441

Genes: psyt:DSAG12_03462, gvh:HMPREF9231_0768, gvg:HMPREF0421_20943, gvh:HMPREF9231_0973, gvg:HMPREF0421_20441